One subsystem of SRR9205696.asm1 (Gibbons-Lab/2021_microbiome_course_data), a genome-scale metabolic model of an organism or community that the file does not name: 8 reactions and 12 genes.
The model file names no subsystems; reactions are grouped by the subsystem or pathway that their identifiers have in BiGG, VMH, KEGG or MetaCyc, so a group may be only a fragment of its pathway.

1. 1,3-propanediol dehydrogenase, EC 1.1.1.202
   3-Hydroxypropanal + H+ + NADH ⇌ 1,3-Propanediol + NAD+  (cytosol)
   Genes: k141_36_23

2. Glycerol-3-phosphate dehydrogenase (FAD), EC 1.1.5.3, 1.1.99.5
   FAD + Glycerol 3-phosphate ⇌ Dihydroxyacetone phosphate + FADH2  (cytosol)
   Genes: k141_47_119

3. Isobutyryl-CoA mutase, EC 5.4.99.13
   Butanoyl-CoA ⇌ Isobutyryl-CoA  (cytosol)
   Genes: k141_47_17

4. Inositol 2-dehydrogenase, EC 1.1.1.18
   Myo-Inositol + NAD+ → 2-Inosose + H+ + NADH  (cytosol)
   Genes: k141_14_230 or k141_14_232 or k141_35_79

5. 3-oxoacid CoA-transferase (Succinyl-CoA: acetoacetate), EC 2.8.3.5
   Acetoacetate + Succinyl-CoA ⇌ Acetoacetyl-CoA + Succinate  (cytosol)
   Genes: k141_30_4 or k141_34_32

6. Fumarate reductase / succinate dehydrogenase (irreversible) (periplasmic, membrane potential dissipating)
   2 H+ [periplasm] + Menaquinone 8 [cytosol] + Succinate [cytosol] → Fumarate [cytosol] + 2 H+ [cytosol] + Menaquinol 8 [cytosol]
   Genes: k141_35_104 and k141_35_105 and k141_35_106

7. Pyruvate,phosphate dikinase., EC 2.7.9.1
   ATP + Phosphate + Pyruvate → AMP + H+ + Phosphoenolpyruvate + Diphosphate  (cytosol)
   Genes: k141_8_2

8. Vinylacetyl-CoA Delta-isomerase, EC 5.3.3.3
   Vinylacetyl-CoA ⇌ Crotonoyl-CoA  (cytosol)

Genes: k141_36_23, k141_35_104, k141_35_105, k141_35_106, k141_47_119, k141_47_17, k141_14_230, k141_14_232, k141_35_79, k141_30_4, k141_34_32, k141_8_2

Subsystem: Central Metabolism